Metabolic pathways - Skermanella cutis (part 4 of 10)
KEGG pathway skt01100
Organism: Skermanella cutis (Prokaryotes > Bacteria > Alphaproteobacteria > Skermanella)
Genes are placed on KEGG's reference pathway by orthology. The organism may not use every step.

Arginine biosynthesis, ornithine => arginine (module M00844, complete in this genome):
Step 3: N-(L-Arginino)succinate <=> L-Arginine + Fumarate. N-(L-Arginino)succinate <=> Fumarate + L-Arginine (R01086, EC 4.3.2.1). Catalysed by argininosuccinate lyase: argH (IGS68_10595).

GDP-Man biosynthesis, Fru-6P => GDP-Man (module M01000, complete in this genome):
Step 1: D-Fructose 6-phosphate <=> D-Mannose 6-phosphate. D-Mannose 6-phosphate <=> D-Fructose 6-phosphate (R00772, EC 5.3.1.8). Catalysed by mannose-1-phosphate guanylyltransferase / mannose-6-phosphate isomerase: IGS68_02530.
Step 2: D-Mannose 6-phosphate <=> D-Mannose 1-phosphate (R01818, EC 5.4.2.8). Catalysed by phosphomannomutase: IGS68_07805.
Step 3: D-Mannose 1-phosphate <=> GDP-mannose. GTP + D-Mannose 1-phosphate <=> Diphosphate + GDP-mannose (R00885, EC 2.7.7.13). Catalysed by mannose-1-phosphate guanylyltransferase / mannose-6-phosphate isomerase: IGS68_02530.

GDP-D-Rha biosynthesis, GDP-Man => GDP-D-Rha (module M01018, complete in this genome):
Step 1: GDP-mannose <=> GDP-4-dehydro-6-deoxy-D-mannose. GDP-mannose <=> GDP-4-dehydro-6-deoxy-D-mannose + H2O (R00888, EC 4.2.1.47). Catalysed by GDPmannose 4,6-dehydratase: gmd (IGS68_03075).
Step 2: GDP-4-dehydro-6-deoxy-D-mannose <=> GDP-6-deoxy-D-mannose. GDP-6-deoxy-D-mannose + NAD+ <=> GDP-4-dehydro-6-deoxy-D-mannose + NADH + H+ (R03397, EC 1.1.1.281). Catalysed by GDP-4-dehydro-6-deoxy-D-mannose reductase: IGS68_03080. Alternatively: GDP-6-deoxy-D-mannose + NADP+ <=> GDP-4-dehydro-6-deoxy-D-mannose + NADPH + H+ (R03399, EC 1.1.1.281). Catalysed by GDP-4-dehydro-6-deoxy-D-mannose reductase: IGS68_03080.

Cysteine biosynthesis, serine => cysteine (module M00021, complete in this genome):
Step 1: L-Serine <=> O-Acetyl-L-serine. L-Serine + Acetyl-CoA <=> O-Acetyl-L-serine + CoA (R00586, EC 2.3.1.30). Catalysed by serine O-acetyltransferase: cysE (IGS68_09330), cysE (IGS68_24530).
Step 2: O-Acetyl-L-serine + Hydrogen sulfide <=> L-Cysteine. O-Acetyl-L-serine + Hydrogen sulfide <=> L-Cysteine + Acetate (R00897, EC 2.5.1.47). Catalysed by cysteine synthase: IGS68_12735, cysK (IGS68_27720).

Polyamine biosynthesis, arginine => ornithine => putrescine (module M00134, complete in this genome):
Step 1: L-Arginine <=> L-Ornithine. L-Arginine + H2O <=> L-Ornithine + Urea (R00551, EC 3.5.3.1). Catalysed by arginase: rocF (IGS68_32295).
Step 2: L-Ornithine <=> Putrescine. L-Ornithine <=> Putrescine + CO2 (R00670, EC 4.1.1.17). Catalysed by ornithine decarboxylase: IGS68_12770, IGS68_17485, IGS68_24365.

Glutathione biosynthesis, glutamate => glutathione (module M00118, complete in this genome):
Step 1: L-Glutamate <=> gamma-L-Glutamyl-L-cysteine. ATP + L-Glutamate + L-Cysteine <=> ADP + Orthophosphate + gamma-L-Glutamyl-L-cysteine (R00894, EC 6.3.2.2). Catalysed by glutamate---cysteine ligase: IGS68_07290; glutamate---cysteine ligase / carboxylate-amine ligase: IGS68_21595.
Step 2: gamma-L-Glutamyl-L-cysteine <=> Glutathione. ATP + gamma-L-Glutamyl-L-cysteine + Glycine <=> ADP + Orthophosphate + Glutathione (R00497, EC 6.3.2.3). Catalysed by glutathione synthase: gshB (IGS68_27015).

CAM (Crassulacean acid metabolism), light (module M00169, complete in this genome):
Step 1: (S)-Malate <=> Pyruvate + CO2. (S)-Malate + NADP+ <=> Pyruvate + CO2 + NADPH + H+ (R00216, EC 1.1.1.40). Catalysed by malate dehydrogenase (oxaloacetate-decarboxylating)(NADP+): IGS68_20165, IGS68_27655.
Step 2: Pyruvate <=> Phosphoenolpyruvate. ATP + Pyruvate + Orthophosphate <=> AMP + Phosphoenolpyruvate + Diphosphate (R00206, EC 2.7.9.1). Catalysed by pyruvate, orthophosphate dikinase: IGS68_02565, IGS68_32400.

Proline degradation, proline => glutamate (module M00970, complete in this genome):
Step 1: L-Proline <=> (S)-1-Pyrroline-5-carboxylate. L-Proline + Quinone <=> (S)-1-Pyrroline-5-carboxylate + Hydroquinone (R01253, EC 1.5.5.2). Catalysed by RHH-type transcriptional regulator, proline utilization regulon repressor / proline dehydrogenase / delta 1-pyrroline-5-carboxylate dehydrogenase: putA (IGS68_27100).
Step 2: (S)-1-Pyrroline-5-carboxylate <=> L-Glutamate 5-semialdehyde. L-Glutamate 5-semialdehyde <=> (S)-1-Pyrroline-5-carboxylate + H2O (R03314). Non-enzymatic.
Step 3: L-Glutamate 5-semialdehyde <=> L-Glutamate. L-Glutamate 5-semialdehyde + NADP+ + H2O <=> L-Glutamate + NADPH + H+ (R13148, EC 1.2.1.88). Catalysed by RHH-type transcriptional regulator, proline utilization regulon repressor / proline dehydrogenase / delta 1-pyrroline-5-carboxylate dehydrogenase: putA.

UDP-GlcA/GalA biosynthesis, UDP-Glc => UDP-GlcA => UDP-GalA (module M00999, complete in this genome):
Step 1: UDP-glucose <=> UDP-glucuronate. UDP-glucose + H2O + 2 NAD+ <=> UDP-glucuronate + 2 NADH + 2 H+ (R00286, EC 1.1.1.22). Catalysed by UDPglucose 6-dehydrogenase: IGS68_07800.
Step 2: UDP-glucuronate <=> UDP-D-galacturonate (R01385, EC 5.1.3.6). Catalysed by UDP-glucuronate 4-epimerase: IGS68_03030.

UDP-ManNAcA biosynthesis, UDP-GlcNAc => UDP-ManNAcA (module M01014, complete in this genome):
Step 1: UDP-N-acetyl-alpha-D-glucosamine <=> UDP-N-acetyl-D-mannosamine (R00420, EC 5.1.3.14). Catalysed by UDP-N-acetylglucosamine 2-epimerase (non-hydrolysing): wecB (IGS68_21265).
Step 2: UDP-N-acetyl-D-mannosamine <=> UDP-N-acetyl-D-mannosaminouronate. UDP-N-acetyl-D-mannosamine + 2 NAD+ + H2O <=> UDP-N-acetyl-D-mannosaminouronate + 2 NADH + 2 H+ (R03317, EC 1.1.1.336). Catalysed by UDP-N-acetyl-D-mannosaminuronic acid dehydrogenase: wecC (IGS68_21260), IGS68_23020.

UDP-Galf biosynthesis, UDP-Glc => UDP-Galf (module M01004, complete in this genome):
Step 1: UDP-glucose <=> UDP-alpha-D-galactose (R00291, EC 5.1.3.2). Catalysed by UDP-glucose 4-epimerase: galE (IGS68_16805), galE (IGS68_19525), IGS68_20405, IGS68_23015.
Step 2: UDP-alpha-D-galactose <=> UDP-alpha-D-galactofuranose (R00505, EC 5.4.99.9). Catalysed by UDP-galactopyranose mutase: glf (IGS68_32435).

3-Hydroxypropionate bi-cycle (module M00376, partly present):
Step 1: Acetyl-CoA <=> Malonyl-CoA. Reaction R00742 (accC, IGS68_03265, IGS68_21220, accB), as in step 1 of module M00082.
Step 2: Malonyl-CoA <=> 3-Oxopropanoate. Reaction R00740. No gene is listed for this step.
Step 3: 3-Oxopropanoate <=> 3-Hydroxypropanoate. 3-Hydroxypropanoate + NADP+ <=> 3-Oxopropanoate + NADPH + H+ (R09289, EC 1.1.1.-). Catalysed by 3-hydroxy acid dehydrogenase / malonic semialdehyde reductase: IGS68_12600.
Step 4: 3-Hydroxypropanoate <=> 3-Hydroxypropionyl-CoA. Reaction R09286. No gene is listed for this step.
Step 5: 3-Hydroxypropionyl-CoA <=> Propenoyl-CoA. 3-Hydroxypropionyl-CoA <=> Propenoyl-CoA + H2O (R03045, EC 4.2.1.17). Catalysed by enoyl-CoA hydratase: IGS68_27765.
Step 6: Propenoyl-CoA <=> Propanoyl-CoA. Propanoyl-CoA + NADP+ <=> Propenoyl-CoA + NADPH + H+ (R00919, EC 1.3.1.-). Catalysed by acrylyl-CoA reductase (NADPH): IGS68_25650.
Step 7: Propanoyl-CoA <=> (S)-Methylmalonyl-CoA. Reaction R01859 (IGS68_14710, IGS68_14715), as in step 1 of module M00741.
Step 8: (S)-Methylmalonyl-CoA <=> (R)-Methylmalonyl-CoA. Reaction R02765 (mce), as in step 2 of module M00741.
Step 9: (R)-Methylmalonyl-CoA <=> Succinyl-CoA. Reaction R00833 (scpA, IGS68_04100, IGS68_04105), as in step 3 of module M00741.
Step 10: Succinyl-CoA <=> Succinate. Reaction R00406. No gene is listed for this step.
Step 11: Succinate <=> Fumarate. Reaction R02164 (IGS68_14960, IGS68_14965, sdhC, sdhD), as in step 8 of module M00009.
Step 12: Fumarate <=> (S)-Malate. Reaction R01082 (fumC), as in step 9 of module M00009.
Step 13: (S)-Malate <=> L-Malyl-CoA. Reaction R00406. No gene is listed for this step.
Step 14: L-Malyl-CoA <=> Acetyl-CoA + Glyoxylate. Reaction R00473 (IGS68_03250), as in step 5 of module M00012.
Step 15: From the product of step 6: Propanoyl-CoA <=> L-erythro-3-Methylmalyl-CoA. Propanoyl-CoA + Glyoxylate <=> L-erythro-3-Methylmalyl-CoA (R00934, EC 4.1.3.24). Catalysed by malyl-CoA/(S)-citramalyl-CoA lyase: IGS68_03250.
Step 16: L-erythro-3-Methylmalyl-CoA <=> 2-Methylfumaryl-CoA. L-erythro-3-Methylmalyl-CoA <=> 2-Methylfumaryl-CoA + H2O (R05076, EC 4.2.1.148). Catalysed by 2-methylfumaryl-CoA hydratase: IGS68_03940.
Step 17: 2-Methylfumaryl-CoA <=> 3-Methylfumaryl-CoA. Reaction R09283. No gene is listed for this step.
Step 18: 3-Methylfumaryl-CoA <=> (3S)-Citramalyl-CoA. 3-Methylfumaryl-CoA + H2O <=> (3S)-Citramalyl-CoA (R09282, EC 4.2.1.153). Catalysed by 3-methylfumaryl-CoA hydratase: IGS68_05135.
Step 19: (3S)-Citramalyl-CoA <=> Acetyl-CoA + Pyruvate (R00237, EC 4.1.3.25). Catalysed by malyl-CoA/(S)-citramalyl-CoA lyase: IGS68_03250; (S)-citramalyl-CoA lyase: IGS68_27860.

Ethylmalonyl pathway (module M00373, partly present):
Step 1: Acetyl-CoA <=> Acetoacetyl-CoA. Reaction R00238 (IGS68_00430, IGS68_05010, IGS68_14335, IGS68_31850, IGS68_03430), as in step 28 of module M00087.
Step 2: Acetoacetyl-CoA <=> (R)-3-Hydroxybutanoyl-CoA. (R)-3-Hydroxybutanoyl-CoA + NADP+ <=> Acetoacetyl-CoA + NADPH + H+ (R01977, EC 1.1.1.36). Catalysed by acetoacetyl-CoA reductase: phbB (IGS68_14330).
Step 3: (R)-3-Hydroxybutanoyl-CoA <=> Crotonoyl-CoA. (R)-3-Hydroxybutanoyl-CoA <=> Crotonoyl-CoA + H2O (R03027, EC 4.2.1.55). Catalysed by 3-hydroxybutyryl-CoA dehydratase: IGS68_06805.
Step 4: Crotonoyl-CoA <=> (2S)-Ethylmalonyl-CoA. (2S)-Ethylmalonyl-CoA + NADP+ <=> Crotonoyl-CoA + CO2 + NADPH + H+ (R09291, EC 1.3.1.85). Catalysed by crotonyl-CoA carboxylase/reductase: ccrA (IGS68_10660).
Step 5: (2S)-Ethylmalonyl-CoA <=> (2R)-Ethylmalonyl-CoA (R09979, EC 5.1.99.1). Catalysed by methylmalonyl-CoA/ethylmalonyl-CoA epimerase: mce.
Step 6: (2R)-Ethylmalonyl-CoA <=> (2S)-Methylsuccinyl-CoA (R09292, EC 5.4.99.63). Catalysed by ethylmalonyl-CoA mutase: IGS68_10665.
Step 7: (2S)-Methylsuccinyl-CoA <=> 2-Methylfumaryl-CoA. (2S)-Methylsuccinyl-CoA + Electron-transferring flavoprotein <=> 2-Methylfumaryl-CoA + Reduced electron-transferring flavoprotein (R09293, EC 1.3.8.12). Catalysed by (2S)-methylsuccinyl-CoA dehydrogenase: IGS68_10650.
Step 8: 2-Methylfumaryl-CoA <=> L-erythro-3-Methylmalyl-CoA. Reaction R05076 (IGS68_03940), as in step 16 of module M00376.
Step 9: L-erythro-3-Methylmalyl-CoA <=> Propanoyl-CoA + Glyoxylate. Reaction R00934 (IGS68_03250), as in step 15 of module M00376.
Step 10: Glyoxylate <=> L-Malyl-CoA. Reaction R00473 (IGS68_03250), as in step 5 of module M00012.
Step 11: L-Malyl-CoA <=> (S)-Malate. Reaction R10612. No gene is listed for this step.
Step 12: From the product of step 9: Propanoyl-CoA <=> (S)-Methylmalonyl-CoA. Reaction R01859 (IGS68_14710, IGS68_14715), as in step 1 of module M00741.
Step 13: (S)-Methylmalonyl-CoA <=> (R)-Methylmalonyl-CoA. Reaction R02765 (mce), as in step 2 of module M00741.
Step 14: (R)-Methylmalonyl-CoA <=> Succinyl-CoA. Reaction R00833 (scpA, IGS68_04100, IGS68_04105), as in step 3 of module M00741.

Reductive citrate cycle (Arnon-Buchanan cycle) (module M00173, partly present):
Step 1: Acetyl-CoA <=> Pyruvate. Reaction R01196 (nifJ), as in the alternative to steps 1-3 of module M00307. Alternatively: Reaction R10866 (nifJ), as in the alternative to steps 1-3 of module M00307.
Step 2: Pyruvate <=> Phosphoenolpyruvate. ATP + Pyruvate + H2O <=> AMP + Phosphoenolpyruvate + Orthophosphate (R00199, EC 2.7.9.2). Catalysed by pyruvate, water dikinase: ppsA (IGS68_11195). Alternatively: Reaction R00206 (IGS68_02565, IGS68_32400), as in step 2 of module M00169.
Step 3: Phosphoenolpyruvate <=> Oxaloacetate. Orthophosphate + Oxaloacetate <=> H2O + Phosphoenolpyruvate + CO2 (R00345, EC 4.1.1.31). Catalysed by phosphoenolpyruvate carboxylase: IGS68_06450, ppc (IGS68_33195).
Step 4: Oxaloacetate <=> (S)-Malate. Reaction R00342 (mdh), as in step 10 of module M00009.
Step 5: (S)-Malate <=> Fumarate. Reaction R01082 (fumC), as in step 9 of module M00009.
Step 6: Fumarate <=> Succinate. Reaction R02164 (IGS68_14960, IGS68_14965, sdhC, sdhD), as in step 8 of module M00009.
Step 7: Succinate <=> Succinyl-CoA. Reaction R00405 (sucD, sucC), as in step 7 of module M00009.
Step 8: Succinyl-CoA <=> 2-Oxoglutarate. Reaction R01197. No gene is listed for this step.
Step 9: 2-Oxoglutarate <=> Isocitrate. Reaction R00267 (IGS68_22695), as in step 3 of module M00009.
Step 10: Isocitrate <=> cis-Aconitate. Reaction R01900 (acnA, acnB), as in step 2 of module M00009.
Step 11: cis-Aconitate <=> Citrate. Reaction R01325 (acnA, acnB), as in step 2 of module M00009.
Step 12: Citrate <=> (3S)-Citryl-CoA. Reaction R01322. No gene is listed for this step.
Step 13: (3S)-Citryl-CoA <=> Oxaloacetate + Acetyl-CoA. Reaction R00354. No gene is listed for this step.

Cobalamin biosynthesis, anaerobic, uroporphyrinogen III => sirohydrochlorin => cobyrinate a,c-diamide (module M00924, partly present):
Step 1: Uroporphyrinogen III <=> Precorrin 2. 2 S-Adenosyl-L-methionine + Uroporphyrinogen III <=> 2 S-Adenosyl-L-homocysteine + Precorrin 2 (R03194, EC 2.1.1.107). Catalysed by uroporphyrin-III C-methyltransferase / precorrin-2 dehydrogenase / sirohydrochlorin ferrochelatase: cobA (IGS68_07690); uroporphyrin-III C-methyltransferase: cobA (IGS68_15085).
Step 2: Precorrin 2 <=> Sirohydrochlorin. Precorrin 2 + NAD+ <=> Sirohydrochlorin + NADH + H+ (R03947, EC 1.3.1.76). Catalysed by uroporphyrin-III C-methyltransferase / precorrin-2 dehydrogenase / sirohydrochlorin ferrochelatase: cobA; precorrin-2 dehydrogenase: IGS68_25115.
Step 3: Sirohydrochlorin <=> Cobalt-sirohydrochlorin. Sirohydrochlorin + Cobalt ion <=> Cobalt-sirohydrochlorin + 2 H+ (R05807, EC 4.99.1.3). Catalysed by sirohydrochlorin cobaltochelatase: IGS68_05475, IGS68_15045.
Step 4: Cobalt-sirohydrochlorin <=> Cobalt-factor III. Cobalt-sirohydrochlorin + S-Adenosyl-L-methionine <=> Cobalt-factor III + S-Adenosyl-L-homocysteine (R05808, EC 2.1.1.151). Catalysed by precorrin-2/cobalt-factor-2 C20-methyltransferase: IGS68_15060.
Step 5: Cobalt-factor III <=> Cobalt-precorrin 4. S-Adenosyl-L-methionine + Cobalt-factor III + Reduced acceptor <=> S-Adenosyl-L-homocysteine + Cobalt-precorrin 4 + Acceptor (R11580, EC 2.1.1.272). Catalysed by cobalt-precorrin 5A hydrolase / cobalt-factor III methyltransferase / precorrin-3B C17-methyltransferase: cobJ (IGS68_15065).
Step 6: Cobalt-precorrin 4 <=> Cobalt-precorrin 5A. Cobalt-precorrin 4 + S-Adenosyl-L-methionine <=> Cobalt-precorrin 5A + S-Adenosyl-L-homocysteine (R05810, EC 2.1.1.271). Catalysed by precorrin-4/cobalt-precorrin-4 C11-methyltransferase: cobM (IGS68_15070).
Step 7: Cobalt-precorrin 5A <=> Cobalt-precorrin 5B. Cobalt-precorrin 5A + H2O <=> Cobalt-precorrin 5B + Acetaldehyde (R07772, EC 3.7.1.12). Catalysed by cobalt-precorrin 5A hydrolase / cobalt-factor III methyltransferase / precorrin-3B C17-methyltransferase: cobJ.
Step 8: Cobalt-precorrin 5B <=> Cobalt-precorrin 6. Reaction R07773. No gene is listed for this step.
Step 9: Cobalt-precorrin 6 <=> Cobalt-dihydro-precorrin 6. Cobalt-precorrin 6 + NADH + H+ <=> Cobalt-dihydro-precorrin 6 + NAD+ (R05812, EC 1.3.1.106). Catalysed by precorrin-6A/cobalt-precorrin-6A reductase: IGS68_15075.
Step 10: Cobalt-dihydro-precorrin 6 <=> Cobalt-precorrin 7. Cobalt-dihydro-precorrin 6 + S-Adenosyl-L-methionine <=> Cobalt-precorrin 7 + S-Adenosyl-L-homocysteine + CO2 (R07774, EC 2.1.1.196). Catalysed by precorrin-6B C5,15-methyltransferase / cobalt-precorrin-6B C5,C15-methyltransferase: cbiE (IGS68_15055).
Step 11: Cobalt-precorrin 7 <=> Cobalt-precorrin 8. Cobalt-precorrin 7 + S-Adenosyl-L-methionine <=> Cobalt-precorrin 8 + S-Adenosyl-L-homocysteine (R07775, EC 2.1.1.289). Catalysed by precorrin-6B C5,15-methyltransferase / cobalt-precorrin-6B C5,C15-methyltransferase: cbiE.
Step 12: Cobalt-precorrin 8 <=> Cobyrinate (R05814, EC 5.4.99.60). Catalysed by precorrin-8X/cobalt-precorrin-8 methylmutase: IGS68_15050.
Step 13: Cobyrinate <=> Cob(II)yrinate a,c diamide. Cobyrinate + 2 L-Glutamine + 2 ATP + 2 H2O <=> Cob(II)yrinate a,c diamide + 2 L-Glutamate + 2 ADP + 2 Orthophosphate (R05815, EC 6.3.5.11). Catalysed by cobyrinic acid a,c-diamide synthase: IGS68_15090.

Tetrahydrofolate biosynthesis, GTP => THF (module M00126, partly present):
Step 1: GTP <=> Formamidopyrimidine nucleoside triphosphate. Reaction R00428 (folE), as in step 1 of module M00988.
Step 2: Formamidopyrimidine nucleoside triphosphate <=> 2,5-Diaminopyrimidine nucleoside triphosphate. Reaction R05046 (folE), as in step 2 of module M00988.
Step 3: 2,5-Diaminopyrimidine nucleoside triphosphate <=> 2,5-Diamino-6-(5'-triphosphoryl-3',4'-trihydroxy-2'-oxopentyl)-amino-4-oxopyrimidine. Reaction R05048 (folE), as in step 3 of module M00988.
Step 4: 2,5-Diamino-6-(5'-triphosphoryl-3',4'-trihydroxy-2'-oxopentyl)-amino-4-oxopyrimidine <=> 7,8-Dihydroneopterin 3'-triphosphate. Reaction R04639 (folE), as in step 4 of module M00988.
Step 5: 7,8-Dihydroneopterin 3'-triphosphate <=> Dihydroneopterin phosphate. Reaction R04638. No gene is listed for this step.
Step 6: Dihydroneopterin phosphate <=> 7,8-Dihydroneopterin. Reaction R04621. No gene is listed for this step.
  Alternative to steps 5-6: 7,8-Dihydroneopterin 3'-triphosphate <=> 7,8-Dihydroneopterin. 7,8-Dihydroneopterin 3'-triphosphate + 3 H2O <=> 7,8-Dihydroneopterin + 3 Orthophosphate (R04620, EC 3.1.3.1). Catalysed by alkaline phosphatase D: IGS68_08290, IGS68_09015.
Step 7: 7,8-Dihydroneopterin <=> 6-(Hydroxymethyl)-7,8-dihydropterin. 7,8-Dihydroneopterin <=> Glycolaldehyde + 6-(Hydroxymethyl)-7,8-dihydropterin (R03504, EC 4.1.2.25). Catalysed by 7,8-dihydroneopterin aldolase/epimerase/oxygenase: folB (IGS68_17355).
Step 8: 6-(Hydroxymethyl)-7,8-dihydropterin <=> 6-Hydroxymethyl-7,8-dihydropterin diphosphate. ATP + 6-(Hydroxymethyl)-7,8-dihydropterin <=> AMP + 6-Hydroxymethyl-7,8-dihydropterin diphosphate (R03503, EC 2.7.6.3). Catalysed by 2-amino-4-hydroxy-6-hydroxymethyldihydropteridine diphosphokinase: folK (IGS68_14580).
Step 9: From the product of step 7: 6-(Hydroxymethyl)-7,8-dihydropterin <=> Dihydropteroate. 6-(Hydroxymethyl)-7,8-dihydropterin + 4-Aminobenzoate <=> Dihydropteroate + H2O (R03066, EC 2.5.1.15). Catalysed by dihydropteroate synthase: folP (IGS68_15325).
Step 10: From the product of step 8: 6-Hydroxymethyl-7,8-dihydropterin diphosphate <=> Dihydropteroate. 6-Hydroxymethyl-7,8-dihydropterin diphosphate + 4-Aminobenzoate <=> Diphosphate + Dihydropteroate (R03067, EC 2.5.1.15). Catalysed by dihydropteroate synthase: folP.
Step 11: Dihydropteroate <=> Dihydrofolate. ATP + Dihydropteroate + L-Glutamate <=> ADP + Orthophosphate + Dihydrofolate (R02237, EC 6.3.2.12, 6.3.2.17). Catalysed by dihydrofolate synthase / folylpolyglutamate synthase: IGS68_21215.
Step 12: Dihydrofolate <=> Tetrahydrofolate. Reaction R00936 or R00939. No gene is listed for this step.

Heme biosynthesis, plants and bacteria, glutamate => heme (module M00121, partly present):
Step 1: L-Glutamate <=> L-Glutamyl-tRNA(Glu). tRNA(Glu) + L-Glutamate + ATP <=> L-Glutamyl-tRNA(Glu) + Diphosphate + AMP (R05578, EC 6.1.1.17). Catalysed by glutamyl-tRNA synthetase: IGS68_11815, IGS68_13195.
Step 2: L-Glutamyl-tRNA(Glu) <=> (S)-4-Amino-5-oxopentanoate. L-Glutamyl-tRNA(Glu) + NADPH + H+ <=> (S)-4-Amino-5-oxopentanoate + tRNA(Glu) + NADP+ (R04109, EC 1.2.1.70). Catalysed by glutamyl-tRNA reductase: IGS68_05720.
Step 3: (S)-4-Amino-5-oxopentanoate <=> 5-Aminolevulinate. Reaction R02272. No gene is listed for this step.
Step 4: 5-Aminolevulinate <=> Porphobilinogen. 2 5-Aminolevulinate <=> Porphobilinogen + 2 H2O (R00036, EC 4.2.1.24). Catalysed by porphobilinogen synthase: hemB (IGS68_23815).
Step 5: Porphobilinogen <=> Hydroxymethylbilane. 4 Porphobilinogen + H2O <=> Hydroxymethylbilane + 4 Ammonia (R00084, EC 2.5.1.61). Catalysed by hydroxymethylbilane synthase: hemC (IGS68_27285).
Step 6: Hydroxymethylbilane <=> Uroporphyrinogen III. Hydroxymethylbilane <=> Uroporphyrinogen III + H2O (R03165, EC 4.2.1.75). Catalysed by uroporphyrinogen-III synthase: IGS68_27290.
Step 7: Uroporphyrinogen III <=> Coproporphyrinogen III. Uroporphyrinogen III <=> Coproporphyrinogen III + 4 CO2 (R03197, EC 4.1.1.37). Catalysed by uroporphyrinogen decarboxylase: IGS68_26350.
Step 8: Coproporphyrinogen III <=> Protoporphyrinogen IX. Coproporphyrinogen III + Oxygen <=> Protoporphyrinogen IX + 2 CO2 + 2 H2O (R03220, EC 1.3.3.3). Catalysed by coproporphyrinogen III oxidase: hemF (IGS68_04220). Alternatively: Coproporphyrinogen III + 2 S-Adenosyl-L-methionine <=> Protoporphyrinogen IX + 2 CO2 + 2 L-Methionine + 2 5'-Deoxyadenosine (R06895, EC 1.3.98.3). Catalysed by oxygen-independent coproporphyrinogen III oxidase: hemN (IGS68_10835).
Step 9: Protoporphyrinogen IX <=> Protoporphyrin. Protoporphyrinogen IX + 3 Acceptor <=> Protoporphyrin + 3 Reduced acceptor (R12605, EC 1.3.99.-). Catalysed by protoporphyrinogen IX oxidase: IGS68_16965, hemJ (IGS68_26340).
Step 10: Protoporphyrin <=> Heme. Protoporphyrin + Fe2+ <=> Heme + 2 H+ (R00310, EC 4.98.1.1). Catalysed by protoporphyrin/coproporphyrin ferrochelatase: hemH (IGS68_26345).

Photorespiration (module M00532, partly present):
Step 1: D-Ribulose 1,5-bisphosphate <=> 2-Phosphoglycolate + 3-Phospho-D-glycerate. D-Ribulose 1,5-bisphosphate + Oxygen <=> 3-Phospho-D-glycerate + 2-Phosphoglycolate (R03140, EC 4.1.1.39). Catalysed by ribulose-bisphosphate carboxylase large chain: IGS68_23890; ribulose-bisphosphate carboxylase small chain: IGS68_23895.
Step 2: 2-Phosphoglycolate <=> Glycolate. 2-Phosphoglycolate + H2O <=> Glycolate + Orthophosphate (R01334, EC 3.1.3.18). Catalysed by phosphoglycolate phosphatase: IGS68_12570, IGS68_17600, IGS68_19945, gph (IGS68_21095).
Step 3: Glycolate + Oxygen <=> Glyoxylate + Hydrogen peroxide (R00475, EC 1.1.3.15). Catalysed by glycolate dehydrogenase FAD-linked subunit: IGS68_21655; glycolate dehydrogenase FAD-binding subunit: glcE (IGS68_21650); glycolate dehydrogenase iron-sulfur subunit: glcF (IGS68_21645).
Step 4: Hydrogen peroxide => Oxygen. 2 Hydrogen peroxide <=> Oxygen + 2 H2O (R00009, EC 1.11.1.6). Catalysed by catalase: IGS68_02385, IGS68_24345.
Step 5: From the product of step 3: Glyoxylate + L-Glutamate <=> 2-Oxoglutarate + Glycine. Glycine + 2-Oxoglutarate <=> Glyoxylate + L-Glutamate (R00372, EC 2.6.1.44). Catalysed by alanine-glyoxylate transaminase / serine-glyoxylate transaminase / serine-pyruvate transaminase: IGS68_01595.
  Alternative to step 5: Glyoxylate <=> Glycine. L-Alanine + Glyoxylate <=> Pyruvate + Glycine (R00369, EC 2.6.1.44). Catalysed by alanine-glyoxylate transaminase / serine-glyoxylate transaminase / serine-pyruvate transaminase: IGS68_01595.
Step 6: Glycine <=> L-Serine. Reaction R00945 (IGS68_23760, IGS68_24790), as in step 4 of module M00975.
Step 7: L-Serine + Glyoxylate <=> Hydroxypyruvate + Glycine (R00588, EC 2.6.1.45). Catalysed by alanine-glyoxylate transaminase / serine-glyoxylate transaminase / serine-pyruvate transaminase: IGS68_01595.
Step 8: Hydroxypyruvate <=> D-Glycerate. D-Glycerate + NAD+ <=> Hydroxypyruvate + NADH + H+ (R01388, EC 1.1.1.26, 1.1.1.29, 1.1.1.81). Catalysed by glyoxylate reductase: IGS68_27220; glycerate dehydrogenase: IGS68_16005; glyoxylate/hydroxypyruvate reductase: IGS68_01805. Alternatively: D-Glycerate + NADP+ <=> Hydroxypyruvate + NADPH + H+ (R01392, EC 1.1.1.79, 1.1.1.81). Catalysed by glyoxylate/hydroxypyruvate reductase: IGS68_01805.
Step 9: D-Glycerate <=> 3-Phospho-D-glycerate. Reaction R01514. No gene is listed for this step.
Step 10: From the product of step 7: Glycine <=> Ammonia. Reaction R01221 (gcvPA, gcvPB, lpdA, IGS68_23495, gcvT, gcvH), as in step 4 of module M00621.

KDO2-lipid A biosynthesis, Raetz pathway, LpxL-LpxM type (module M00060, partly present):
Step 1: UDP-N-acetyl-alpha-D-glucosamine <=> UDP-3-O-(3-hydroxytetradecanoyl)-N-acetylglucosamine. (3R)-3-Hydroxytetradecanoyl-[acyl-carrier protein] + UDP-N-acetyl-alpha-D-glucosamine <=> Acyl-carrier protein + UDP-3-O-(3-hydroxytetradecanoyl)-N-acetylglucosamine (R04567, EC 2.3.1.129). Catalysed by UDP-N-acetylglucosamine acyltransferase: lpxA (IGS68_13225).
Step 2: UDP-3-O-(3-hydroxytetradecanoyl)-N-acetylglucosamine <=> UDP-3-O-(3-hydroxytetradecanoyl)-D-glucosamine. UDP-3-O-(3-hydroxytetradecanoyl)-N-acetylglucosamine + H2O <=> UDP-3-O-(3-hydroxytetradecanoyl)-D-glucosamine + Acetate (R04587, EC 3.5.1.108). Catalysed by UDP-3-O-[3-hydroxymyristoyl] N-acetylglucosamine deacetylase: IGS68_06820.
Step 3: UDP-3-O-(3-hydroxytetradecanoyl)-D-glucosamine <=> UDP-2,3-bis(3-hydroxytetradecanoyl)glucosamine. UDP-3-O-(3-hydroxytetradecanoyl)-D-glucosamine + (3R)-3-Hydroxytetradecanoyl-[acyl-carrier protein] <=> UDP-2,3-bis(3-hydroxytetradecanoyl)glucosamine + Acyl-carrier protein (R04550, EC 2.3.1.191). Catalysed by UDP-3-O-[3-hydroxymyristoyl] glucosamine N-acyltransferase: lpxD (IGS68_13235).
Step 4: UDP-2,3-bis(3-hydroxytetradecanoyl)glucosamine <=> Lipid X. UDP-2,3-bis(3-hydroxytetradecanoyl)glucosamine + H2O <=> UMP + Lipid X (R04549, EC 3.6.1.54). Catalysed by UDP-2,3-diacylglucosamine hydrolase: lpxI (IGS68_13220).
Step 5: UDP-2,3-bis(3-hydroxytetradecanoyl)glucosamine + Lipid X <=> Lipid A disaccharide. UDP-2,3-bis(3-hydroxytetradecanoyl)glucosamine + Lipid X <=> UDP + Lipid A disaccharide (R04606, EC 2.4.1.182). Catalysed by lipid-A-disaccharide synthase: lpxB (IGS68_13215).
Step 6: Lipid A disaccharide <=> 2,3,2'3'-Tetrakis(3-hydroxytetradecanoyl)-D-glucosaminyl-1,6-beta-D-glucosamine 1,4'-bisphosphate. ATP + Lipid A disaccharide <=> ADP + 2,3,2'3'-Tetrakis(3-hydroxytetradecanoyl)-D-glucosaminyl-1,6-beta-D-glucosamine 1,4'-bisphosphate (R04657, EC 2.7.1.130). Catalysed by tetraacyldisaccharide 4'-kinase: IGS68_17915.
Step 7: 2,3,2'3'-Tetrakis(3-hydroxytetradecanoyl)-D-glucosaminyl-1,6-beta-D-glucosamine 1,4'-bisphosphate <=> 3-Deoxy-D-manno-octulosonyl-lipid IV(A). 2,3,2'3'-Tetrakis(3-hydroxytetradecanoyl)-D-glucosaminyl-1,6-beta-D-glucosamine 1,4'-bisphosphate + CMP-3-deoxy-D-manno-octulosonate <=> 3-Deoxy-D-manno-octulosonyl-lipid IV(A) + CMP (R04658, EC 2.4.99.12). Catalysed by 3-deoxy-D-manno-octulosonic-acid transferase: IGS68_17910.
Step 8: 3-Deoxy-D-manno-octulosonyl-lipid IV(A) <=> KDO2-lipid IVA. 3-Deoxy-D-manno-octulosonyl-lipid IV(A) + CMP-3-deoxy-D-manno-octulosonate <=> KDO2-lipid IVA + CMP (R05074, EC 2.4.99.13). Catalysed by 3-deoxy-D-manno-octulosonic-acid transferase: IGS68_17910.
Step 9: KDO2-lipid IVA <=> Lauroyl-KDO2-lipid IV(A). Dodecanoyl-[acyl-carrier protein] + KDO2-lipid IVA <=> Lauroyl-KDO2-lipid IV(A) + Acyl-carrier protein (R05146, EC 2.3.1.241). Catalysed by Kdo2-lipid IVA lauroyltransferase/acyltransferase: IGS68_17920.
Step 10: Lauroyl-KDO2-lipid IV(A) <=> KDO2-lipid A. Reaction R05075. No gene is listed for this step.

Pentose phosphate pathway (Pentose phosphate cycle) (module M00004, partly present):
Step 1: beta-D-Glucose 6-phosphate <=> D-Glucono-1,5-lactone 6-phosphate. beta-D-Glucose 6-phosphate + NADP+ <=> D-Glucono-1,5-lactone 6-phosphate + NADPH + H+ (R02736, EC 1.1.1.363, 1.1.1.49). Catalysed by glucose-6-phosphate 1-dehydrogenase: zwf (IGS68_15210). Alternatively: beta-D-Glucose 6-phosphate + NAD+ <=> D-Glucono-1,5-lactone 6-phosphate + NADH + H+ (R10907, EC 1.1.1.363). Catalysed by glucose-6-phosphate 1-dehydrogenase: zwf.
Step 2: D-Glucono-1,5-lactone 6-phosphate <=> 6-Phospho-D-gluconate. Reaction R02035. No gene is listed for this step.
Step 3: 6-Phospho-D-gluconate <=> D-Ribulose 5-phosphate. Reaction R01528 or R10221. No gene is listed for this step.
Step 4: D-Ribulose 5-phosphate <=> D-Xylulose 5-phosphate. Reaction R01529 (rpe, IGS68_27310), as in step 13 of module M00165.
Step 5: From the product of step 3: D-Ribulose 5-phosphate <=> D-Ribose 5-phosphate. Reaction R01056 (rpiB), as in step 12 of module M00165.
Step 6: D-Ribose 5-phosphate + D-Xylulose 5-phosphate <=> Sedoheptulose 7-phosphate + D-Glyceraldehyde 3-phosphate. Reaction R01641 (tkt, IGS68_16030, IGS68_16035), as in step 11 of module M00165.
Step 7: Sedoheptulose 7-phosphate + D-Glyceraldehyde 3-phosphate <=> D-Erythrose 4-phosphate + D-Fructose 6-phosphate. Reaction R08575 (fsa), as in step 9 of module M00165.
Step 8: D-Erythrose 4-phosphate + D-Xylulose 5-phosphate <=> D-Fructose 6-phosphate + D-Glyceraldehyde 3-phosphate. Reaction R01067 (tkt, IGS68_16030, IGS68_16035), as in step 7 of module M00165.
Step 9: D-Fructose 6-phosphate <=> alpha-D-Glucose 6-phosphate. Reaction R13199 (pgi), as in step 2 of module M00001.
Step 10: alpha-D-Glucose 6-phosphate <=> beta-D-Glucose 6-phosphate (R02739, EC 5.3.1.9). Catalysed by glucose-6-phosphate isomerase: pgi.

Cobalamin biosynthesis, aerobic, uroporphyrinogen III => precorrin 2 => cobyrinate a,c-diamide (module M00925, partly present):
Step 1: Uroporphyrinogen III <=> Precorrin 2. Reaction R03194 (cobA), as in step 1 of module M00924.
Step 2: Precorrin 2 <=> Precorrin 3A. S-Adenosyl-L-methionine + Precorrin 2 <=> S-Adenosyl-L-homocysteine + Precorrin 3A + H+ (R03948, EC 2.1.1.130). Catalysed by precorrin-2/cobalt-factor-2 C20-methyltransferase: IGS68_15060.
Step 3: Precorrin 3A <=> Precorrin 3B. Reaction R05217. No gene is listed for this step.
Step 4: Precorrin 3B <=> Precorrin 4. S-Adenosyl-L-methionine + Precorrin 3B <=> S-Adenosyl-L-homocysteine + Precorrin 4 (R05180, EC 2.1.1.131). Catalysed by cobalt-precorrin 5A hydrolase / cobalt-factor III methyltransferase / precorrin-3B C17-methyltransferase: cobJ.
Step 5: Precorrin 4 <=> Precorrin 5. S-Adenosyl-L-methionine + Precorrin 4 <=> S-Adenosyl-L-homocysteine + Precorrin 5 (R05181, EC 2.1.1.133). Catalysed by precorrin-4/cobalt-precorrin-4 C11-methyltransferase: cobM.
Step 6: Precorrin 5 <=> Precorrin 6X. Reaction R05219. No gene is listed for this step.
Step 7: Precorrin 6X <=> Precorrin 6Y. Precorrin 6Y + NADP+ <=> Precorrin 6X + NADPH + H+ (R05150, EC 1.3.1.54). Catalysed by precorrin-6A/cobalt-precorrin-6A reductase: IGS68_15075.
